blankName (saracardoso/Metabolic_Models): Beta oxidation of di-unsaturated fatty acids (n-6) (peroxisomal)
Organism: Homo sapiens
19 reactions and 11 genes.

1. MAR03301, EC 1.3.3.6
   linoleoyl-CoA + O2 → H2O2 + trans,cis,cis-2,9,12-octadecatrienoyl-CoA  (peroxisome)
   Genes: ACOX3 or ACOX1
   Evidence: PMID 8973539, 10407780, 11356167

2. MAR03302, EC 4.2.1.17
   H2O + trans,cis,cis-2,9,12-octadecatrienoyl-CoA → (3S)-3-hydroxylinoleoyl-CoA  (peroxisome)
   Genes: HADHA and EHHADH and ECI1 and ECI2
   Evidence: PMID 9920399, 10407780, 7923814, 9568246

3. MAR03304, EC 1.1.1.35, 1.1.1.211
   (3S)-3-hydroxylinoleoyl-CoA + NAD+ → 3-oxolinoleoyl-CoA + H+ + NADH  (peroxisome)
   Genes: ACAA1 and EHHADH and HSD17B4
   Evidence: PMID 7846063

4. MAR03305, EC 2.3.1.16
   3-oxolinoleoyl-CoA + CoA → acetyl-CoA + cis,cis-palmito-7,10-dienoyl-CoA  (peroxisome)
   Genes: ACAA1 and MYO5B
   Evidence: PMID 10407780, 9920399, 7923814, 9568246

5. MAR03306, EC 1.3.3.6
   cis,cis-palmito-7,10-dienoyl-CoA + O2 → H2O2 + trans,cis,cis-2,7,10-hexadecatrienoyl-CoA  (peroxisome)
   Genes: ACOX3 or ACOX1
   Evidence: PMID 8973539, 10407780, 11356167

6. MAR03307, EC 4.2.1.17
   H2O + trans,cis,cis-2,7,10-hexadecatrienoyl-CoA → (3S)-3-hydroxy-cis,cis-palmito-7,10-dienoyl-CoA  (peroxisome)
   Genes: HADHA and EHHADH and ECI1 and ECI2
   Evidence: PMID 9920399, 9568246, 7923814, 10407780, 7775433, 10407780

7. MAR03309, EC 1.1.1.35, 1.1.1.211
   (3S)-3-hydroxy-cis,cis-palmito-7,10-dienoyl-CoA + NAD+ → 3-oxo-cis,cis-7,10-hexadecadienoyl-CoA + H+ + NADH  (peroxisome)
   Genes: ACAA1 and EHHADH and HSD17B4
   Evidence: PMID 10407780, 7775433

8. MAR03310, EC 2.3.1.16
   3-oxo-cis,cis-7,10-hexadecadienoyl-CoA + CoA → acetyl-CoA + cis,cis-myristo-5,8-dienoyl-CoA  (peroxisome)
   Genes: ACAA1 and MYO5B
   Evidence: PMID 10407780, 9568246, 7923814, 9920399, 7775433, 10407780

9. MAR03311, EC 1.3.3.6
   cis,cis-myristo-5,8-dienoyl-CoA + O2 → H2O2 + trans-2-cis,cis-5,8-tetradecatrienoyl-CoA  (peroxisome)
   Genes: ACOX3 or ACOX1
   Evidence: PMID 8973539, 10407780, 11356167

10. MAR03312, EC 4.2.1.17
   H2O + trans-2-cis,cis-5,8-tetradecatrienoyl-CoA → 3(S)-hydroxy-(5Z,8Z)-tetradecadienoyl-CoA  (peroxisome)
   Genes: HADHA and EHHADH and ECI1 and ECI2
   Evidence: PMID 9920399, 10407780, 7923814, 9568246

11. MAR03314, EC 1.1.1.35, 1.1.1.211
   3(S)-hydroxy-(5Z,8Z)-tetradecadienoyl-CoA + NAD+ → 3-oxo-cis,cis-5,8-tetradecadienoyl-CoA + H+ + NADH  (peroxisome)
   Genes: ACAA1 and EHHADH and HSD17B4
   Evidence: PMID 11451959

12. MAR03315, EC 2.3.1.16
   3-oxo-cis,cis-5,8-tetradecadienoyl-CoA + CoA → acetyl-CoA + cis,cis-3,6-dodecadienoyl-CoA  (peroxisome)
   Genes: ACAA1 and MYO5B
   Evidence: PMID 10407780, 9920399, 7923814, 9568246

13. MAR03316, EC 5.3.3.8
   cis,cis-3,6-dodecadienoyl-CoA → trans,cis-lauro-2,6-dienoyl-CoA  (peroxisome)
   Genes: HADHA and EHHADH and ECI1 and ECI2
   Evidence: PMID 10407780

14. MAR03317, EC 4.2.1.17
   H2O + trans,cis-lauro-2,6-dienoyl-CoA → (3S)-3-hydroxydodec-cis-6-enoyl-CoA  (peroxisome)
   Genes: HADHA and EHHADH and ECI1 and ECI2
   Evidence: PMID 9920399, 10407780, 7923814, 9568246

15. MAR03319, EC 1.1.1.35, 1.1.1.211
   (3S)-3-hydroxydodec-cis-6-enoyl-CoA + NAD+ → 3-oxolaur-6-cis-enoyl-CoA + H+ + NADH  (peroxisome)
   Genes: ACAA1 and EHHADH and HSD17B4

16. MAR03320, EC 2.3.1.16
   3-oxolaur-6-cis-enoyl-CoA + CoA → 4-cis-decenoyl-CoA + acetyl-CoA  (peroxisome)
   Genes: ACAA1 and MYO5B
   Evidence: PMID 7923814, 9920399, 10407780, 9568246

17. MAR03321, EC 1.3.3.6
   4-cis-decenoyl-CoA → 2-trans-4-cis-decadienoyl-CoA + 2 H+  (peroxisome)
   Genes: ACOX3 or ACOX1
   Evidence: PMID 8973539, 10407780, 11356167

18. MAR03322, EC 1.3.1.34
   2-trans-4-cis-decadienoyl-CoA + H+ + NADH → NAD+ + trans-3-decenoyl-CoA  (peroxisome)
   Genes: DECR1 or DECR2
   Evidence: PMID 7775433, 11356164

19. MAR03323, EC 5.3.3.8
   (2E)-decenoyl-CoA ⇌ trans-3-decenoyl-CoA  (peroxisome)
   Genes: HADHA and EHHADH and ECI1 and ECI2

Genes: ACOX3, ACOX1, HADHA, EHHADH, ECI1, ECI2, ACAA1, HSD17B4, MYO5B, DECR1, DECR2